Glycine, serine, alanine, and threonine metabolism in Enterococcus faecalis B1327
Subsystem of AGORA2 Enterococcus faecalis B1327, a genome-scale metabolic model of Enterococcus faecalis B1327, version 2.01. It holds 10 reactions and 8 genes.

1. aspartate kinase, irreversible
   L-aspartate + ATP → 4-Phospho-L-aspartate + ADP  (cytosol)
   Genes: 1151210.3.95.peg

2. aspartate-semialdehyde dehydrogenase, EC 1.2.1.11
   L-Aspartate 4-semialdehyde + NADP+ + phosphate ⇌ 4-Phospho-L-aspartate + H+ + NADPH  (cytosol)
   Genes: 1151210.3.885_2.peg
   MetaNetX MNXR832

3. glycine cleavage complex, EC 2.1.2.10
   S-Aminomethyldihydrolipoylprotein + 5,6,7,8-Tetrahydrofolate → Dihydrolipolprotein + 5,10-Methylenetetrahydrofolate + Ammonium  (cytosol)
   Genes: unknown gene and QAI_RS14695
   MetaNetX MNXR82977

4. glycine-cleavage complex, EC 1.8.1.4
   Dihydrolipolprotein + NAD+ → H+ + Lipoylprotein + NADH  (cytosol)
   Genes: (unknown gene and QAI_RS14695) or (unknown gene and QAI_RS14695 and unknown gene)
   MetaNetX MNXR2572

5. Glycine Hydroxymethyltransferase, Reversible, EC 2.1.2.1
   L-serine + 5,6,7,8-Tetrahydrofolate ⇌ Glycine + H2O + 5,10-Methylenetetrahydrofolate  (cytosol)
   Genes: 1151210.3.2092.peg
   Rhea 15484; KEGG R00945; MetaNetX MNXR100142

6. homoserine dehydrogenase (NADH), EC 1.1.1.3
   L-homoserine + NAD+ ⇌ L-Aspartate 4-semialdehyde + H+ + NADH  (cytosol)
   Genes: 1151210.3.2004.peg
   MetaNetX MNXR3044

7. homoserine dehydrogenase (NADPH), EC 1.1.1.3
   L-homoserine + NADP+ ⇌ L-Aspartate 4-semialdehyde + H+ + NADPH  (cytosol)
   Genes: 1151210.3.2004.peg
   MetaNetX MNXR3045

8. homoserine kinase, EC 2.7.1.39
   ATP + L-homoserine → ADP + H+ + O-phosphonato-L-homoserine(2-)  (cytosol)
   Genes: 1151210.3.2002_6.peg
   Rhea 13988; KEGG R01771; MetaNetX MNXR100737

9. Threonine Synthase, EC 4.2.3.1
   H2O + O-phosphonato-L-homoserine(2-) → phosphate + L-threonine  (cytosol)
   Genes: 1151210.3.2003.peg
   KEGG R01466; MetaNetX MNXR104846

10. serine-pyruvate aminotransferase, EC 2.6.1.51
   Pyruvate + L-serine ⇌ L-alanine + 3-hydroxypyruvate  (cytosol)
   Genes: QAI_RS17190 and QAI_RS17190
   KEGG R00585; MetaNetX MNXR104504